# Nucleotide metabolism - Roseomonas mucosa
KEGG pathway rmuc01232
Organism: Roseomonas mucosa (Prokaryotes > Bacteria > Alphaproteobacteria > Roseomonas)
The steps and any description are KEGG's general ones. This genome's genes are matched to them by orthology.
Only part of this genome's gene assignments is listed here.
Class: Pathway map

Deoxyribonucleotide biosynthesis, ADP/GDP/CDP/UDP => dATP/dGTP/dCTP/dUTP (module M00053, complete in this genome):
1. ADP => dADP. dADP + Thioredoxin disulfide + H2O <=> Thioredoxin + ADP (R02017, EC 1.17.4.1). Catalysed by ribonucleoside-diphosphate reductase alpha chain: FOB66_07250, FOB66_09865; ribonucleoside-diphosphate reductase beta chain: FOB66_09870.
2. dADP <=> dATP. ATP + dADP <=> ADP + dATP (R01137, EC 2.7.4.6). Catalysed by nucleoside-diphosphate kinase: FOB66_06425.
3. New starting compound: GDP => dGDP. dGDP + Thioredoxin disulfide + H2O <=> GDP + Thioredoxin (R02019, EC 1.17.4.1). Catalysed by ribonucleoside-diphosphate reductase alpha chain: FOB66_07250, FOB66_09865; ribonucleoside-diphosphate reductase beta chain: FOB66_09870.
4. dGDP <=> dGTP. ATP + dGDP <=> ADP + dGTP (R01857, EC 2.7.4.6). Catalysed by nucleoside-diphosphate kinase: FOB66_06425.
5. New starting compound: CDP => dCDP. dCDP + Thioredoxin disulfide + H2O <=> Thioredoxin + CDP (R02024, EC 1.17.4.1). Catalysed by ribonucleoside-diphosphate reductase alpha chain: FOB66_07250, FOB66_09865; ribonucleoside-diphosphate reductase beta chain: FOB66_09870.
6. dCDP <=> dCTP. ATP + dCDP <=> ADP + dCTP (R02326, EC 2.7.4.6). Catalysed by nucleoside-diphosphate kinase: FOB66_06425.
7. New starting compound: UDP <=> dUDP. dUDP + Thioredoxin disulfide + H2O <=> Thioredoxin + UDP (R02018, EC 1.17.4.1). Catalysed by ribonucleoside-diphosphate reductase alpha chain: FOB66_07250, FOB66_09865; ribonucleoside-diphosphate reductase beta chain: FOB66_09870.
8. dUDP <=> dUTP. ATP + dUDP <=> ADP + dUTP (R02331, EC 2.7.4.6). Catalysed by nucleoside-diphosphate kinase: FOB66_06425.

Pyrimidine deoxyribonucleotide biosynthesis, UDP => dTTP (module M00938, complete in this genome):
1. UDP <=> dUDP. Reaction R02018 (FOB66_07250, FOB66_09865, FOB66_09870), as in step 7 of module M00053.
2. dUDP <=> dUTP. Reaction R02331 (FOB66_06425), as in step 8 of module M00053.
3. dUTP => dUMP. dUTP + H2O <=> dUMP + Diphosphate (R02100, EC 3.6.1.23). Catalysed by dUTP diphosphatase: FOB66_14345.
4. dUMP => dTMP. 5,10-Methylenetetrahydrofolate + dUMP + NADPH + H+ <=> Tetrahydrofolate + dTMP + NADP+ (R06613, EC 2.1.1.148). Catalysed by thymidylate synthase (FAD): FOB66_14495.
5. dTMP => dTDP. ATP + dTMP <=> ADP + dTDP (R02094, EC 2.7.4.9). Catalysed by dTMP kinase: tmk (FOB66_10720).
6. dTDP <=> dTTP. ATP + dTDP <=> ADP + dTTP (R02093, EC 2.7.4.6). Catalysed by nucleoside-diphosphate kinase: FOB66_06425.

Guanine ribonucleotide biosynthesis, IMP => GDP,GTP (module M00050, complete in this genome):
1. IMP => Xanthosine 5'-phosphate. IMP + NAD+ + H2O <=> Xanthosine 5'-phosphate + NADH + H+ (R01130, EC 1.1.1.205). Catalysed by IMP dehydrogenase: guaB (FOB66_09835).
2. Xanthosine 5'-phosphate => GMP. ATP + Xanthosine 5'-phosphate + Ammonia <=> AMP + Diphosphate + GMP (R01230, EC 6.3.5.2). Catalysed by GMP synthase (glutamine-hydrolysing): guaA (FOB66_09850). Alternatively: ATP + Xanthosine 5'-phosphate + L-Glutamine + H2O <=> AMP + Diphosphate + GMP + L-Glutamate (R01231, EC 6.3.5.2). Catalysed by GMP synthase (glutamine-hydrolysing): guaA.
3. GMP <=> GDP. ATP + GMP <=> ADP + GDP (R00332, EC 2.7.4.8). Catalysed by guanylate kinase: FOB66_13180.
4. GDP <=> GTP. ATP + GDP <=> ADP + GTP (R00330, EC 2.7.4.6). Catalysed by nucleoside-diphosphate kinase: FOB66_06425.

Pyrimidine ribonucleotide biosynthesis, UMP => UDP/UTP,CDP/CTP (module M00052, complete in this genome):
1. UMP <=> UDP. ATP + UMP <=> ADP + UDP (R00158, EC 2.7.4.22). Catalysed by uridylate kinase: FOB66_12180.
2. UDP <=> UTP. ATP + UDP <=> ADP + UTP (R00156, EC 2.7.4.6). Catalysed by nucleoside-diphosphate kinase: FOB66_06425.
3. UTP => CTP. ATP + UTP + Ammonia <=> ADP + Orthophosphate + CTP (R00571, EC 6.3.4.2). Catalysed by CTP synthase: FOB66_10175. Alternatively: ATP + UTP + L-Glutamine + H2O <=> ADP + Orthophosphate + CTP + L-Glutamate (R00573, EC 6.3.4.2). Catalysed by CTP synthase: FOB66_10175.
4. CTP <=> CDP. ATP + CDP <=> ADP + CTP (R00570, EC 2.7.4.6). Catalysed by nucleoside-diphosphate kinase: FOB66_06425.

Adenine ribonucleotide degradation, AMP => Urate (module M00958, complete in this genome):
1. AMP => IMP. Reaction R00181.
2. IMP => Inosine. IMP + H2O <=> Inosine + Orthophosphate (R01126, EC 3.1.3.5). Catalysed by 5'-nucleotidase / UDP-sugar diphosphatase: FOB66_20385.
3. From the substrate of step 1: AMP => Adenosine. AMP + H2O <=> Adenosine + Orthophosphate (R00183, EC 3.1.3.5). Catalysed by 5'-nucleotidase / UDP-sugar diphosphatase: FOB66_20385.
4. Adenosine => Inosine. Adenosine + H2O <=> Inosine + Ammonia (R01560, EC 3.5.4.4). Catalysed by purine-nucleoside/S-methyl-5'-thioadenosine phosphorylase / adenosine deaminase: pgeF (FOB66_16015).
5. Inosine <=> Hypoxanthine. Inosine + Orthophosphate <=> Hypoxanthine + alpha-D-Ribose 1-phosphate (R01863, EC 2.4.2.1). Catalysed by purine-nucleoside/S-methyl-5'-thioadenosine phosphorylase / adenosine deaminase: pgeF.
6. Hypoxanthine => Xanthine. Hypoxanthine + NAD+ + H2O <=> Xanthine + NADH + H+ (R01768, EC 1.17.1.4). Catalysed by xanthine dehydrogenase YagR molybdenum-binding subunit: FOB66_03985, FOB66_20170; xanthine dehydrogenase YagS FAD-binding subunit: FOB66_03990, FOB66_20175; xanthine dehydrogenase small subunit: FOB66_17565; xanthine dehydrogenase large subunit: xdhB (FOB66_17570); xanthine dehydrogenase YagT iron-sulfur-binding subunit: FOB66_03995, paoA (FOB66_20180).
7. Xanthine => Urate. Xanthine + NAD+ + H2O <=> Urate + NADH + H+ (R02103, EC 1.17.1.4). Catalysed by xanthine dehydrogenase YagR molybdenum-binding subunit: FOB66_03985, FOB66_20170; xanthine dehydrogenase YagS FAD-binding subunit: FOB66_03990, FOB66_20175; xanthine dehydrogenase small subunit: FOB66_17565; xanthine dehydrogenase large subunit: xdhB; xanthine dehydrogenase YagT iron-sulfur-binding subunit: FOB66_03995, paoA.

Adenine ribonucleotide biosynthesis, IMP => ADP,ATP (module M00049, complete in this genome):
1. IMP => N6-(1,2-Dicarboxyethyl)-AMP. GTP + IMP + L-Aspartate <=> GDP + Orthophosphate + N6-(1,2-Dicarboxyethyl)-AMP (R01135, EC 6.3.4.4). Catalysed by adenylosuccinate synthase: FOB66_12530.
2. N6-(1,2-Dicarboxyethyl)-AMP => AMP. N6-(1,2-Dicarboxyethyl)-AMP <=> Fumarate + AMP (R01083, EC 4.3.2.2). Catalysed by adenylosuccinate lyase: FOB66_15905.
3. AMP <=> ADP. ATP + AMP <=> 2 ADP (R00127, EC 2.7.4.3). Catalysed by adenylate kinase: FOB66_15315.
4. ADP <=> ATP. ATP + NDP <=> ADP + Nucleoside triphosphate (R00331, EC 2.7.4.6). Catalysed by nucleoside-diphosphate kinase: FOB66_06425.

Guanine ribonucleotide degradation, GMP => Urate (module M00959, complete in this genome):
1. GMP => Guanosine. GMP + H2O <=> Guanosine + Orthophosphate (R01227, EC 3.1.3.5). Catalysed by 5'-nucleotidase / UDP-sugar diphosphatase: FOB66_20385.
2. Guanosine <=> Guanine. Guanosine + Orthophosphate <=> Guanine + alpha-D-Ribose 1-phosphate (R02147, EC 2.4.2.1). Catalysed by purine-nucleoside/S-methyl-5'-thioadenosine phosphorylase / adenosine deaminase: pgeF.
3. Guanine => Xanthine. Guanine + H2O <=> Xanthine + Ammonia (R01676, EC 3.5.4.3). Catalysed by guanine deaminase: FOB66_07105.
4. Xanthine => Urate. Reaction R02103 (FOB66_03985, FOB66_20170, FOB66_03990, FOB66_20175, FOB66_17565, xdhB, FOB66_03995, paoA), as in step 7 of module M00958.

Further reactions:
  AMP => Adenine. AMP + H2O <=> Adenine + D-Ribose 5-phosphate (R00182, EC 3.2.2.4). Catalysed by AMP nucleosidase: FOB66_06415.
  Adenine <=> AMP. AMP + Diphosphate <=> Adenine + 5-Phospho-alpha-D-ribose 1-diphosphate (R00190, EC 2.4.2.7). Catalysed by adenine phosphoribosyltransferase: FOB66_06230.
  Adenine => Hypoxanthine. Adenine + H2O <=> Hypoxanthine + Ammonia (R01244, EC 3.5.4.2). Catalysed by adenine deaminase: FOB66_09435, FOB66_09920, ade (FOB66_18260).
  dGTP => Deoxyguanosine. dGTP + H2O <=> Deoxyguanosine + Triphosphate (R01856, EC 3.1.5.1). Catalysed by dGTPase: dgt (FOB66_05950), FOB66_10870.
  dGMP => Deoxyguanosine. dGMP + H2O <=> Deoxyguanosine + Orthophosphate (R01968, EC 3.1.3.5). Catalysed by 5'-nucleotidase / UDP-sugar diphosphatase: FOB66_20385.
  Guanine => GMP. GMP + Diphosphate <=> Guanine + 5-Phospho-alpha-D-ribose 1-diphosphate (R01229, EC 2.4.2.22). Catalysed by xanthine phosphoribosyltransferase: FOB66_11000.
  dGMP <=> dGDP. ATP + dGMP <=> ADP + dGDP (R02090, EC 2.7.4.8). Catalysed by guanylate kinase: FOB66_13180.
  Uracil => UMP. UMP + Diphosphate <=> Uracil + 5-Phospho-alpha-D-ribose 1-diphosphate (R00966, EC 2.4.2.9). Catalysed by uracil phosphoribosyltransferase: FOB66_09440.
  UMP => Uridine. UMP + H2O <=> Uridine + Orthophosphate (R00963, EC 3.1.3.5). Catalysed by 5'-nucleotidase / UDP-sugar diphosphatase: FOB66_20385.
  CMP => Cytidine. CMP + H2O <=> Cytidine + Orthophosphate (R00511, EC 3.1.3.5). Catalysed by 5'-nucleotidase / UDP-sugar diphosphatase: FOB66_20385.
  CMP <=> CDP. ATP + CMP <=> ADP + CDP (R00512, EC 2.7.4.25). Catalysed by CMP/dCMP kinase: FOB66_03660.
  Cytidine => Uridine. Cytidine + H2O <=> Uridine + Ammonia (R01878, EC 3.5.4.5). Catalysed by cytidine deaminase: cdd (FOB66_17130).
  dUMP => dUDP. ATP + dUMP <=> ADP + dUDP (R02098, EC 2.7.4.9). Catalysed by dTMP kinase: tmk.
  dUMP => Deoxyuridine. dUMP + H2O <=> Deoxyuridine + Orthophosphate (R02102, EC 3.1.3.5). Catalysed by 5'-nucleotidase / UDP-sugar diphosphatase: FOB66_20385.
  dCMP => Deoxycytidine. dCMP + H2O <=> Deoxycytidine + Orthophosphate (R01664, EC 3.1.3.5). Catalysed by 5'-nucleotidase / UDP-sugar diphosphatase: FOB66_20385.
  dCMP <=> dCDP. ATP + dCMP <=> ADP + dCDP (R01665, EC 2.7.4.25). Catalysed by CMP/dCMP kinase: FOB66_03660.
  Deoxycytidine => Deoxyuridine. Deoxycytidine + H2O <=> Deoxyuridine + Ammonia (R02485, EC 3.5.4.5). Catalysed by cytidine deaminase: cdd.
  dCTP => dUTP. dCTP + H2O <=> dUTP + Ammonia (R02325, EC 3.5.4.13). Catalysed by dCTP deaminase: FOB66_14095.
  dTMP => Thymidine. dTMP + H2O <=> Thymidine + Orthophosphate (R01569, EC 3.1.3.5). Catalysed by 5'-nucleotidase / UDP-sugar diphosphatase: FOB66_20385.
  dTTP => dTMP. dTTP + H2O <=> dTMP + Diphosphate (R11323, EC 3.6.1.9). Catalysed by nucleoside triphosphate diphosphatase: mazG (FOB66_10745).
  Adenosine <=> Adenine. Adenosine + Orthophosphate <=> Adenine + alpha-D-Ribose 1-phosphate (R01561, EC 2.4.2.1). Catalysed by purine-nucleoside/S-methyl-5'-thioadenosine phosphorylase / adenosine deaminase: pgeF.
  Xanthine => Xanthosine 5'-phosphate. Xanthosine 5'-phosphate + Diphosphate <=> Xanthine + 5-Phospho-alpha-D-ribose 1-diphosphate (R02142, EC 2.4.2.22). Catalysed by xanthine phosphoribosyltransferase: FOB66_11000.
  Xanthosine 5'-phosphate => Xanthosine. Xanthosine 5'-phosphate + H2O <=> Xanthosine + Orthophosphate (R02719, EC 3.1.3.5). Catalysed by 5'-nucleotidase / UDP-sugar diphosphatase: FOB66_20385.
  ATP => AMP. ATP + H2O <=> AMP + Diphosphate (R00087, EC 3.6.1.9). Catalysed by nucleoside triphosphate diphosphatase: mazG.
  GTP => GMP. GTP + H2O <=> GMP + Diphosphate (R00426, EC 3.6.1.9). Catalysed by nucleoside triphosphate diphosphatase: mazG.
  UTP => UMP. UTP + H2O <=> UMP + Diphosphate (R00662, EC 3.6.1.9). Catalysed by nucleoside triphosphate diphosphatase: mazG.
  CTP => CMP. CTP + H2O <=> CMP + Diphosphate (R00515, EC 3.6.1.9). Catalysed by nucleoside triphosphate diphosphatase: mazG.
  XTP => Xanthosine 5'-phosphate. XTP + H2O <=> Xanthosine 5'-phosphate + Diphosphate (R02720, EC 3.6.1.66). Catalysed by XTP/dITP diphosphohydrolase: FOB66_22600.
  dIDP <=> dITP. ATP + dIDP <=> ADP + dITP (R03530, EC 2.7.4.6). Catalysed by nucleoside-diphosphate kinase: FOB66_06425.
  dITP => 2'-Deoxyinosine 5'-phosphate. dITP + H2O <=> 2'-Deoxyinosine 5'-phosphate + Diphosphate (R03531, EC 3.6.1.66). Catalysed by XTP/dITP diphosphohydrolase: FOB66_22600.
  2'-Deoxyinosine 5'-phosphate => Deoxyinosine. 2'-Deoxyinosine 5'-phosphate + H2O <=> Deoxyinosine + Orthophosphate (R12958, EC 3.1.3.5). Catalysed by 5'-nucleotidase / UDP-sugar diphosphatase: FOB66_20385.
  IDP <=> ITP. ATP + IDP <=> ADP + ITP (R00722, EC 2.7.4.6). Catalysed by nucleoside-diphosphate kinase: FOB66_06425.
  dAMP <=> dADP. ATP + dAMP <=> ADP + dADP (R01547, EC 2.7.4.3). Catalysed by adenylate kinase: FOB66_15315.
  dAMP => Deoxyadenosine. dAMP + H2O <=> Deoxyadenosine + Orthophosphate (R02088, EC 3.1.3.5). Catalysed by 5'-nucleotidase / UDP-sugar diphosphatase: FOB66_20385.

Modules complete in this genome:
  Adenine ribonucleotide biosynthesis, IMP => ADP,ATP (M00049)
  Guanine ribonucleotide biosynthesis, IMP => GDP,GTP (M00050)
  Pyrimidine ribonucleotide biosynthesis, UMP => UDP/UTP,CDP/CTP (M00052)
  Deoxyribonucleotide biosynthesis, ADP/GDP/CDP/UDP => dATP/dGTP/dCTP/dUTP (M00053)
  Pyrimidine deoxyribonucleotide biosynthesis, UDP => dTTP (M00938)
  Guanine ribonucleotide degradation, GMP => Urate (M00959)
  Adenine ribonucleotide degradation, AMP => Urate (M00958)
